Galactose Degradation/Leloir Pathway (SMP0428604)

Organism: Prevotella nanceiensis DSM 19126 = JCM 15639
Category: Metabolite Pathway / Metabolic
Propagated by homology from SMP0000903

Summary
The degradation of galactose, also known as Leloir pathway, requires 3 main enzymes once Beta-D-galactose has been converted to galactose through an Aldose-1-epimerase. These are: galactokinase , galactose-1-phosphate uridylyltransferase and UDP-glucose 4-epimerase. Beta-D-galactose can be uptaken from the environment through a galactose proton symporter. It can also be produced by lactose degradation involving a lactose permease to uptake lactose from the environment and a beta-galactosidase to turn lactose into Beta-D-galactose. Galactose is degraded through the following process: Beta-D-galactose is introduced into the cytoplasm through a galactose proton symporter, or it can be synthesized from an alpha lactose that is introduced into the cytoplasm through a lactose permease. Alpha lactose interacts with water through a beta-galactosidase resulting in a beta-D-glucose and beta-D-galactose. Beta-D-galactose is isomerized into D-galactose. D-Galactose undergoes phosphorylation through a galactokinase, hence producing galactose 1 phosphate. On the other side of the pathway, a gluose-1-phosphate (product of the interaction of alpha-D-glucose 6-phosphate with a phosphoglucomutase resulting in a alpha-D-glucose-1-phosphate, an isomer of Glucose 1-phosphate, or an isomer of Beta-D-glucose 1-phosphate) interacts with UTP and a hydrogen ion in order to produce a uridine diphosphate glucose. This is followed by the interaction of galactose-1-phosphate with an established amount of uridine diphosphate glucose through a galactose-1-phosphate uridylyltransferase, which in turn output a glucose-1-phosphate and a uridine diphosphate galactose. The glucose -1-phosphate is transformed into a uridine diphosphate glucose through UTP--glucose-1-phosphate uridylyltransferase. The product, uridine diphosphate glucose, can undergo a reversible reaction in which it can be turned into uridine diphosphategalactose through an UDP-glucose 4-epimerase, and so the cycle can keep going as long as more lactose or galactose is imported into the cell.